AGORA2 Enterococcus faecalis ATCC 27959: genome-scale metabolic model of Enterococcus faecalis ATCC 27959 (version 2.01)
AGORA2 reconstructs the metabolism of human-associated microbes: drafts from KBase/ModelSEED refined with the DEMETER pipeline (Heinken et al. 2023, PMID 36658342).

The model has 1574 reactions, 1491 metabolites and 1155 genes. Metabolites by compartment: cytosol 1316, extracellular space 175.

Subsystems (reactions, genes):
- Exchange/demand reaction: 189, 131
- Transport, extracellular: 178, 201
- Glycerophospholipid metabolism: 170, 57
- Fatty acid synthesis: 117, 7
- Nucleotide interconversion: 75, 57
- Cell wall biosynthesis: 60, 49
- Glycolysis/gluconeogenesis: 35, 67
- Xenobiotics metabolism: 34, 28
- Folate metabolism: 27, 30
- Ubiquinone and other terpenoid-quinone biosynthesis: 25, 13
- Pentose phosphate pathway: 25, 35
- Pyruvate metabolism: 24, 45
- Arginine and proline metabolism: 24, 41
- Purine catabolism: 23, 33
- Pyrimidine synthesis: 22, 18
- Fructose and mannose metabolism: 21, 32
- Starch and sucrose metabolism: 20, 19
- Valine, leucine, and isoleucine metabolism: 19, 11
- Methionine and cysteine metabolism: 19, 32
- Pyrimidine catabolism: 18, 21
- Peptide metabolism: 18, 2
- Flavonoid, isoflavonoid, and polyphenol metabolism: 17, 18
- Reactions with no subsystem: 16, 18
- Pentose and glucuronate interconversions: 15, 19
- Aminosugar metabolism: 14, 25
- Glycine, serine, alanine, and threonine metabolism: 14, 17
- NAD metabolism: 14, 17
- Galactose metabolism: 13, 27
- Miscellaneous: 13, 20
- Phenylalanine metabolism: 13, 16
- Vitamin B12 metabolism: 12, 2
- Lysine metabolism: 11, 14
- Inositol phosphate metabolism: 11, 15
- Purine synthesis: 11, 14
- Thiamine metabolism: 11, 20
- CoA synthesis: 10, 14
- Terpenoid backbone biosynthesis: 10, 10
- Propanoate metabolism: 9, 15
- Glutamate metabolism: 9, 12
- Tyrosine metabolism: 7, 11
- Vitamin B6 metabolism: 7, 9
- Plant polysaccharide degradation: 7, 6
- Sphingolipid metabolism: 7, 13
- Alanine and aspartate metabolism: 7, 8
- Heme synthesis: 7, 2
- Vitamin B2 metabolism: 7, 12
- Squalene and cholesterol synthesis: 7, 14
- Tryptophan metabolism: 6, 5
- Sulfur metabolism: 6, 17
- Drug metabolism: 6, 7
- Glutathione metabolism: 6, 8
- Urea cycle: 6, 8
- Glyoxylate and dicarboxylate metabolism: 5, 6
- Beta-alanine metabolism: 5, 10
- Fatty acid oxidation: 5, 10
- N-glycan degradation: 5, 9
- Citric acid cycle: 5, 8
- Nucleotide sugar metabolism: 5, 10
- O-glycan degradation: 5, 6
- Selenoamino acid metabolism: 5, 8
- Butanoate metabolism: 4, 5
- Nucleotide salvage pathway: 4, 8
- Ascorbate and aldarate metabolism: 4, 4
- Cholesterol metabolism: 4, 5
- Histidine metabolism: 4, 4
- Vitamin A metabolism: 4, 6
- Benzoate degradation: 3, 2
- Zeatin biosynthesis: 3, 3
- Biotin metabolism: 3, 7
- ROS detoxification: 3, 7
- Others: 3, 6
- Cyanoamino acid metabolism: 2, 3
- Aminobenzoate degradation: 2, 4
- Tropane, piperidine and pyridine alkaloid biosynthesis: 2, 1
- Atrazine degradation: 2, 4
- C5-branched dibasic acid metabolism: 2, 3
- Vitamin C metabolism: 2, 1
- Bile acid metabolism: 2, 7
- Geraniol degradation: 2, 4
- tRNA Charging: 2, 1
- Lipopolysaccharide biosynthesis: 2, 3
- Histone phosphorylation: 2, 4
- Limonene and pinene degradation: 2, 2
- Unassigned: 2, 8
- Taurine and hypotaurine metabolism: 2, 2
- Carbon fixation pathways in prokaryotes: 1, 1
- Caffeine metabolism: 1, 1
- Toluene degradation: 1, 1
- Nicotine degradation: 1, 1
- Heparan sulfate degradation: 1, 1
- Tetrahydrobiopterin metabolism: 1, 1
- Xylene degradation: 1, 1
- Glycosphingolipid metabolism: 1, 3
- Biosynthesis of siderophore group nonribosomal peptides: 1, 2
- Primary amine metabolism: 1, 3
- Chloroalkane and chloroalkene degradation: 1, 1
- Oxidative phosphorylation: 1, 2
- Lipoate metabolism: 1, 2
- CoA catabolism: 1, 1
- Bile acid synthesis: 1, 3